A KEGG organism pathway
Organism: Halomonas sp. TD01 (Prokaryotes > Bacteria > other Gammaproteobacteria > Halomonas)
The steps and any description are KEGG's general ones. This genome's genes are matched to them by orthology.

## Reaction sequence 1
1) Acetyl-[acyl-carrier protein] + Malonyl-[acyl-carrier protein] => Acetoacetyl-[acp]. Acetyl-[acyl-carrier protein] + Malonyl-[acyl-carrier protein] <=> Acetoacetyl-[acp] + CO2 + Acyl-carrier protein (R04355, EC 2.3.1.179, 2.3.1.41). Catalysed by 3-oxoacyl-[acyl-carrier-protein] synthase I: HPTD01_1012; 3-oxoacyl-[acyl-carrier-protein] synthase II: HPTD01_2703.
2) Acetoacetyl-[acp] => (3R)-3-Hydroxybutanoyl-[acyl-carrier protein]. (3R)-3-Hydroxybutanoyl-[acyl-carrier protein] + NADP+ <=> Acetoacetyl-[acp] + NADPH + H+ (R04533, EC 1.1.1.100). Catalysed by 3-oxoacyl-[acyl-carrier protein] reductase: HPTD01_2701, HPTD01_2921.
3) (3R)-3-Hydroxybutanoyl-[acyl-carrier protein] => But-2-enoyl-[acyl-carrier protein]. (3R)-3-Hydroxybutanoyl-[acyl-carrier protein] <=> But-2-enoyl-[acyl-carrier protein] + H2O (R04428, EC 4.2.1.59). Catalysed by 3-hydroxyacyl-[acyl-carrier protein] dehydratase / trans-2-decenoyl-[acyl-carrier protein] isomerase: HPTD01_1011; 3-hydroxyacyl-[acyl-carrier-protein] dehydratase: HPTD01_624.
4) But-2-enoyl-[acyl-carrier protein] => Butyryl-[acp]. Butyryl-[acp] + NAD+ <=> But-2-enoyl-[acyl-carrier protein] + NADH + H+ (R04429, EC 1.3.1.9). Catalysed by enoyl-[acyl-carrier protein] reductase I: HPTD01_2909; enoyl-[acyl-carrier protein] reductase / trans-2-enoyl-CoA reductase (NAD+): HPTD01_2186. Alternatively: Butyryl-[acp] + NADP+ <=> But-2-enoyl-[acyl-carrier protein] + NADPH + H+ (R04430, EC 1.3.1.10). Catalysed by enoyl-[acyl-carrier protein] reductase I: HPTD01_2909.
5) Butyryl-[acp] + Malonyl-[acyl-carrier protein] => 3-Oxohexanoyl-[acp]. Butyryl-[acp] + Malonyl-[acyl-carrier protein] <=> 3-Oxohexanoyl-[acp] + CO2 + Acyl-carrier protein (R04952, EC 2.3.1.179, 2.3.1.41). Catalysed by 3-oxoacyl-[acyl-carrier-protein] synthase I: HPTD01_1012; 3-oxoacyl-[acyl-carrier-protein] synthase II: HPTD01_2703.
6) 3-Oxohexanoyl-[acp] => (3R)-3-Hydroxyhexanoyl-[acyl-carrier protein]. (3R)-3-Hydroxyhexanoyl-[acyl-carrier protein] + NADP+ <=> 3-Oxohexanoyl-[acp] + NADPH + H+ (R04953, EC 1.1.1.100). Catalysed by 3-oxoacyl-[acyl-carrier protein] reductase: HPTD01_2701, HPTD01_2921.
7) (3R)-3-Hydroxyhexanoyl-[acyl-carrier protein] => trans-Hex-2-enoyl-[acp]. (3R)-3-Hydroxyhexanoyl-[acyl-carrier protein] <=> trans-Hex-2-enoyl-[acp] + H2O (R04954, EC 4.2.1.59). Catalysed by 3-hydroxyacyl-[acyl-carrier protein] dehydratase / trans-2-decenoyl-[acyl-carrier protein] isomerase: HPTD01_1011; 3-hydroxyacyl-[acyl-carrier-protein] dehydratase: HPTD01_624.
8) trans-Hex-2-enoyl-[acp] => Hexanoyl-[acp]. Hexanoyl-[acp] + NAD+ <=> trans-Hex-2-enoyl-[acp] + NADH + H+ (R04955, EC 1.3.1.9). Catalysed by enoyl-[acyl-carrier protein] reductase I: HPTD01_2909; enoyl-[acyl-carrier protein] reductase / trans-2-enoyl-CoA reductase (NAD+): HPTD01_2186. Alternatively: Hexanoyl-[acp] + NADP+ <=> trans-Hex-2-enoyl-[acp] + NADPH + H+ (R04956, EC 1.3.1.10). Catalysed by enoyl-[acyl-carrier protein] reductase I: HPTD01_2909.
9) Hexanoyl-[acp] + Malonyl-[acyl-carrier protein] => 3-Oxooctanoyl-[acp]. Hexanoyl-[acp] + Malonyl-[acyl-carrier protein] <=> 3-Oxooctanoyl-[acp] + CO2 + Acyl-carrier protein (R04957, EC 2.3.1.179, 2.3.1.41). Catalysed by 3-oxoacyl-[acyl-carrier-protein] synthase I: HPTD01_1012; 3-oxoacyl-[acyl-carrier-protein] synthase II: HPTD01_2703.
10) 3-Oxooctanoyl-[acp] => (3R)-3-Hydroxyoctanoyl-[acyl-carrier protein]. (3R)-3-Hydroxyoctanoyl-[acyl-carrier protein] + NADP+ <=> 3-Oxooctanoyl-[acp] + NADPH + H+ (R04536, EC 1.1.1.100). Catalysed by 3-oxoacyl-[acyl-carrier protein] reductase: HPTD01_2701, HPTD01_2921.
11) (3R)-3-Hydroxyoctanoyl-[acyl-carrier protein] => trans-Oct-2-enoyl-[acp]. (3R)-3-Hydroxyoctanoyl-[acyl-carrier protein] <=> trans-Oct-2-enoyl-[acp] + H2O (R04537, EC 4.2.1.59). Catalysed by 3-hydroxyacyl-[acyl-carrier protein] dehydratase / trans-2-decenoyl-[acyl-carrier protein] isomerase: HPTD01_1011; 3-hydroxyacyl-[acyl-carrier-protein] dehydratase: HPTD01_624.
12) trans-Oct-2-enoyl-[acp] => Octanoyl-[acp]. Octanoyl-[acp] + NAD+ <=> trans-Oct-2-enoyl-[acp] + NADH + H+ (R04958, EC 1.3.1.9). Catalysed by enoyl-[acyl-carrier protein] reductase I: HPTD01_2909; enoyl-[acyl-carrier protein] reductase / trans-2-enoyl-CoA reductase (NAD+): HPTD01_2186. Alternatively: Octanoyl-[acp] + NADP+ <=> trans-Oct-2-enoyl-[acp] + NADPH + H+ (R04959, EC 1.3.1.10). Catalysed by enoyl-[acyl-carrier protein] reductase I: HPTD01_2909.
13) Octanoyl-[acp] + Malonyl-[acyl-carrier protein] => 3-Oxodecanoyl-[acp]. Octanoyl-[acp] + Malonyl-[acyl-carrier protein] <=> 3-Oxodecanoyl-[acp] + CO2 + Acyl-carrier protein (R04960, EC 2.3.1.179, 2.3.1.41). Catalysed by 3-oxoacyl-[acyl-carrier-protein] synthase I: HPTD01_1012; 3-oxoacyl-[acyl-carrier-protein] synthase II: HPTD01_2703.
14) 3-Oxodecanoyl-[acp] => (3R)-3-Hydroxydecanoyl-[acyl-carrier protein]. (3R)-3-Hydroxydecanoyl-[acyl-carrier protein] + NADP+ <=> 3-Oxodecanoyl-[acp] + NADPH (R04534, EC 1.1.1.100). Catalysed by 3-oxoacyl-[acyl-carrier protein] reductase: HPTD01_2701, HPTD01_2921.
15) (3R)-3-Hydroxydecanoyl-[acyl-carrier protein] => trans-Dec-2-enoyl-[acp]. (3R)-3-Hydroxydecanoyl-[acyl-carrier protein] <=> trans-Dec-2-enoyl-[acp] + H2O (R04535, EC 4.2.1.59). Catalysed by 3-hydroxyacyl-[acyl-carrier protein] dehydratase / trans-2-decenoyl-[acyl-carrier protein] isomerase: HPTD01_1011; 3-hydroxyacyl-[acyl-carrier-protein] dehydratase: HPTD01_624.
16) trans-Dec-2-enoyl-[acp] => Decanoyl-[acp]. Decanoyl-[acp] + NAD+ <=> trans-Dec-2-enoyl-[acp] + NADH + H+ (R04961, EC 1.3.1.9). Catalysed by enoyl-[acyl-carrier protein] reductase I: HPTD01_2909; enoyl-[acyl-carrier protein] reductase / trans-2-enoyl-CoA reductase (NAD+): HPTD01_2186. Alternatively: Decanoyl-[acp] + NADP+ <=> trans-Dec-2-enoyl-[acp] + NADPH + H+ (R04962, EC 1.3.1.10). Catalysed by enoyl-[acyl-carrier protein] reductase I: HPTD01_2909.
17) Decanoyl-[acp] + Malonyl-[acyl-carrier protein] => 3-Oxododecanoyl-[acp]. Decanoyl-[acp] + Malonyl-[acyl-carrier protein] <=> 3-Oxododecanoyl-[acp] + CO2 + Acyl-carrier protein (R04963, EC 2.3.1.179, 2.3.1.41). Catalysed by 3-oxoacyl-[acyl-carrier-protein] synthase I: HPTD01_1012; 3-oxoacyl-[acyl-carrier-protein] synthase II: HPTD01_2703.
18) 3-Oxododecanoyl-[acp] => (3R)-3-Hydroxydodecanoyl-[acyl-carrier protein]. (3R)-3-Hydroxydodecanoyl-[acyl-carrier protein] + NADP+ <=> 3-Oxododecanoyl-[acp] + NADPH + H+ (R04964, EC 1.1.1.100). Catalysed by 3-oxoacyl-[acyl-carrier protein] reductase: HPTD01_2701, HPTD01_2921.
19) (3R)-3-Hydroxydodecanoyl-[acyl-carrier protein] => trans-Dodec-2-enoyl-[acp]. (3R)-3-Hydroxydodecanoyl-[acyl-carrier protein] <=> trans-Dodec-2-enoyl-[acp] + H2O (R04965, EC 4.2.1.59). Catalysed by 3-hydroxyacyl-[acyl-carrier protein] dehydratase / trans-2-decenoyl-[acyl-carrier protein] isomerase: HPTD01_1011; 3-hydroxyacyl-[acyl-carrier-protein] dehydratase: HPTD01_624.
20) trans-Dodec-2-enoyl-[acp] => Dodecanoyl-[acyl-carrier protein]. Dodecanoyl-[acyl-carrier protein] + NAD+ <=> trans-Dodec-2-enoyl-[acp] + NADH + H+ (R04724, EC 1.3.1.9). Catalysed by enoyl-[acyl-carrier protein] reductase I: HPTD01_2909; enoyl-[acyl-carrier protein] reductase / trans-2-enoyl-CoA reductase (NAD+): HPTD01_2186. Alternatively: Dodecanoyl-[acyl-carrier protein] + NADP+ <=> trans-Dodec-2-enoyl-[acp] + NADPH + H+ (R04725, EC 1.3.1.10). Catalysed by enoyl-[acyl-carrier protein] reductase I: HPTD01_2909.
21) Dodecanoyl-[acyl-carrier protein] + Malonyl-[acyl-carrier protein] => 3-Oxotetradecanoyl-[acp]. Dodecanoyl-[acyl-carrier protein] + Malonyl-[acyl-carrier protein] <=> 3-Oxotetradecanoyl-[acp] + CO2 + Acyl-carrier protein (R04726, EC 2.3.1.179, 2.3.1.41). Catalysed by 3-oxoacyl-[acyl-carrier-protein] synthase I: HPTD01_1012; 3-oxoacyl-[acyl-carrier-protein] synthase II: HPTD01_2703.
22) 3-Oxotetradecanoyl-[acp] => (3R)-3-Hydroxytetradecanoyl-[acyl-carrier protein]. (3R)-3-Hydroxytetradecanoyl-[acyl-carrier protein] + NADP+ <=> 3-Oxotetradecanoyl-[acp] + NADPH + H+ (R04566, EC 1.1.1.100). Catalysed by 3-oxoacyl-[acyl-carrier protein] reductase: HPTD01_2701, HPTD01_2921.
23) (3R)-3-Hydroxytetradecanoyl-[acyl-carrier protein] => trans-Tetradec-2-enoyl-[acp]. (3R)-3-Hydroxytetradecanoyl-[acyl-carrier protein] <=> trans-Tetradec-2-enoyl-[acp] + H2O (R04568, EC 4.2.1.59). Catalysed by 3-hydroxyacyl-[acyl-carrier protein] dehydratase / trans-2-decenoyl-[acyl-carrier protein] isomerase: HPTD01_1011; 3-hydroxyacyl-[acyl-carrier-protein] dehydratase: HPTD01_624.
24) trans-Tetradec-2-enoyl-[acp] => Tetradecanoyl-[acp]. Tetradecanoyl-[acp] + NAD+ <=> trans-Tetradec-2-enoyl-[acp] + NADH + H+ (R04966, EC 1.3.1.9). Catalysed by enoyl-[acyl-carrier protein] reductase I: HPTD01_2909; enoyl-[acyl-carrier protein] reductase / trans-2-enoyl-CoA reductase (NAD+): HPTD01_2186. Alternatively: Tetradecanoyl-[acp] + NADP+ <=> trans-Tetradec-2-enoyl-[acp] + NADPH + H+ (R04967, EC 1.3.1.10). Catalysed by enoyl-[acyl-carrier protein] reductase I: HPTD01_2909.
25) Tetradecanoyl-[acp] + Malonyl-[acyl-carrier protein] => 3-Oxohexadecanoyl-[acp]. Tetradecanoyl-[acp] + Malonyl-[acyl-carrier protein] <=> 3-Oxohexadecanoyl-[acp] + CO2 + Acyl-carrier protein (R04968, EC 2.3.1.179, 2.3.1.41). Catalysed by 3-oxoacyl-[acyl-carrier-protein] synthase I: HPTD01_1012; 3-oxoacyl-[acyl-carrier-protein] synthase II: HPTD01_2703.
26) 3-Oxohexadecanoyl-[acp] => (3R)-3-Hydroxypalmitoyl-[acyl-carrier protein]. (3R)-3-Hydroxypalmitoyl-[acyl-carrier protein] + NADP+ <=> 3-Oxohexadecanoyl-[acp] + NADPH + H+ (R04543, EC 1.1.1.100). Catalysed by 3-oxoacyl-[acyl-carrier protein] reductase: HPTD01_2701, HPTD01_2921.
27) (3R)-3-Hydroxypalmitoyl-[acyl-carrier protein] => trans-Hexadec-2-enoyl-[acp]. (3R)-3-Hydroxypalmitoyl-[acyl-carrier protein] <=> trans-Hexadec-2-enoyl-[acp] + H2O (R04544, EC 4.2.1.59). Catalysed by 3-hydroxyacyl-[acyl-carrier protein] dehydratase / trans-2-decenoyl-[acyl-carrier protein] isomerase: HPTD01_1011; 3-hydroxyacyl-[acyl-carrier-protein] dehydratase: HPTD01_624.
28) trans-Hexadec-2-enoyl-[acp] => Hexadecanoyl-[acp]. Hexadecanoyl-[acp] + NAD+ <=> trans-Hexadec-2-enoyl-[acp] + NADH + H+ (R04969, EC 1.3.1.9). Catalysed by enoyl-[acyl-carrier protein] reductase I: HPTD01_2909; enoyl-[acyl-carrier protein] reductase / trans-2-enoyl-CoA reductase (NAD+): HPTD01_2186. Alternatively: Hexadecanoyl-[acp] + NADP+ <=> trans-Hexadec-2-enoyl-[acp] + NADPH + H+ (R04970, EC 1.3.1.10). Catalysed by enoyl-[acyl-carrier protein] reductase I: HPTD01_2909.

## Reaction sequence 2 (genes listed for only part of it)
1) Palmitoyl-CoA => trans-Hexadec-2-enoyl-CoA. Palmitoyl-CoA + FAD <=> trans-Hexadec-2-enoyl-CoA + FADH2 (R01279, EC 1.3.8.8, 1.3.99.-). Catalysed by long-chain-acyl-CoA dehydrogenase: HPTD01_3676; acyl-CoA dehydrogenase: HPTD01_2851.
2) trans-Hexadec-2-enoyl-CoA <=> (S)-3-Hydroxyhexadecanoyl-CoA. (S)-3-Hydroxyhexadecanoyl-CoA <=> trans-Hexadec-2-enoyl-CoA + H2O (R04738, EC 4.2.1.17). Catalysed by enoyl-CoA hydratase: HPTD01_1437; 3-hydroxyacyl-CoA dehydrogenase / enoyl-CoA hydratase / 3-hydroxybutyryl-CoA epimerase / enoyl-CoA isomerase: HPTD01_3666.
3) (S)-3-Hydroxyhexadecanoyl-CoA <=> 3-Oxopalmitoyl-CoA. (S)-3-Hydroxyhexadecanoyl-CoA + NAD+ <=> 3-Oxopalmitoyl-CoA + NADH + H+ (R04737, EC 1.1.1.35). Catalysed by 3-hydroxyacyl-CoA dehydrogenase / enoyl-CoA hydratase / 3-hydroxybutyryl-CoA epimerase / enoyl-CoA isomerase: HPTD01_3666.
4) 3-Oxopalmitoyl-CoA <=> Tetradecanoyl-CoA + Acetyl-CoA. Tetradecanoyl-CoA + Acetyl-CoA <=> CoA + 3-Oxopalmitoyl-CoA (R03991, EC 2.3.1.16). Catalysed by acetyl-CoA acyltransferase: HPTD01_3665, HPTD01_884.
5) Tetradecanoyl-CoA => trans-Tetradec-2-enoyl-CoA. Tetradecanoyl-CoA + FAD <=> trans-Tetradec-2-enoyl-CoA + FADH2 (R03990, EC 1.3.8.8, 1.3.99.-). Catalysed by long-chain-acyl-CoA dehydrogenase: HPTD01_3676; acyl-CoA dehydrogenase: HPTD01_2851.
6) trans-Tetradec-2-enoyl-CoA <=> (S)-3-Hydroxytetradecanoyl-CoA. (S)-3-Hydroxytetradecanoyl-CoA <=> trans-Tetradec-2-enoyl-CoA + H2O (R04740, EC 4.2.1.17). Catalysed by enoyl-CoA hydratase: HPTD01_1437; 3-hydroxyacyl-CoA dehydrogenase / enoyl-CoA hydratase / 3-hydroxybutyryl-CoA epimerase / enoyl-CoA isomerase: HPTD01_3666.
7) (S)-3-Hydroxytetradecanoyl-CoA <=> 3-Oxotetradecanoyl-CoA. (S)-3-Hydroxytetradecanoyl-CoA + NAD+ <=> 3-Oxotetradecanoyl-CoA + NADH (R04739, EC 1.1.1.35). Catalysed by 3-hydroxyacyl-CoA dehydrogenase / enoyl-CoA hydratase / 3-hydroxybutyryl-CoA epimerase / enoyl-CoA isomerase: HPTD01_3666.
8) 3-Oxotetradecanoyl-CoA <=> Lauroyl-CoA + Acetyl-CoA. Lauroyl-CoA + Acetyl-CoA <=> CoA + 3-Oxotetradecanoyl-CoA (R03858, EC 2.3.1.16). Catalysed by acetyl-CoA acyltransferase: HPTD01_3665, HPTD01_884.
9) Lauroyl-CoA => 2-trans-Dodecenoyl-CoA. Lauroyl-CoA + FAD <=> 2-trans-Dodecenoyl-CoA + FADH2 (R03857, EC 1.3.8.8, 1.3.99.-). Catalysed by long-chain-acyl-CoA dehydrogenase: HPTD01_3676; acyl-CoA dehydrogenase: HPTD01_2851.
10) 2-trans-Dodecenoyl-CoA <=> (S)-3-Hydroxydodecanoyl-CoA. (S)-3-Hydroxydodecanoyl-CoA <=> 2-trans-Dodecenoyl-CoA + H2O (R04170, EC 4.2.1.17). Catalysed by enoyl-CoA hydratase: HPTD01_1437; 3-hydroxyacyl-CoA dehydrogenase / enoyl-CoA hydratase / 3-hydroxybutyryl-CoA epimerase / enoyl-CoA isomerase: HPTD01_3666.
11) (S)-3-Hydroxydodecanoyl-CoA <=> 3-Oxododecanoyl-CoA. (S)-3-Hydroxydodecanoyl-CoA + NAD+ <=> 3-Oxododecanoyl-CoA + NADH + H+ (R04741, EC 1.1.1.35). Catalysed by 3-hydroxyacyl-CoA dehydrogenase / enoyl-CoA hydratase / 3-hydroxybutyryl-CoA epimerase / enoyl-CoA isomerase: HPTD01_3666.
12) 3-Oxododecanoyl-CoA <=> Decanoyl-CoA + Acetyl-CoA. Decanoyl-CoA + Acetyl-CoA <=> CoA + 3-Oxododecanoyl-CoA (R04742, EC 2.3.1.16). Catalysed by acetyl-CoA acyltransferase: HPTD01_3665, HPTD01_884.
13) Decanoyl-CoA => trans-Dec-2-enoyl-CoA. Decanoyl-CoA + FAD <=> trans-Dec-2-enoyl-CoA + FADH2 (R04754, EC 1.3.8.8, 1.3.99.-). Catalysed by long-chain-acyl-CoA dehydrogenase: HPTD01_3676; acyl-CoA dehydrogenase: HPTD01_2851.
14) trans-Dec-2-enoyl-CoA <=> (S)-Hydroxydecanoyl-CoA. (S)-Hydroxydecanoyl-CoA <=> trans-Dec-2-enoyl-CoA + H2O (R04744, EC 4.2.1.17). Catalysed by enoyl-CoA hydratase: HPTD01_1437; 3-hydroxyacyl-CoA dehydrogenase / enoyl-CoA hydratase / 3-hydroxybutyryl-CoA epimerase / enoyl-CoA isomerase: HPTD01_3666.
15) (S)-Hydroxydecanoyl-CoA <=> 3-Oxodecanoyl-CoA. Reaction R04743. No gene is listed for this step.
16) 3-Oxodecanoyl-CoA <=> Octanoyl-CoA + Acetyl-CoA. Octanoyl-CoA + Acetyl-CoA <=> CoA + 3-Oxodecanoyl-CoA (R03778, EC 2.3.1.16). Catalysed by acetyl-CoA acyltransferase: HPTD01_3665, HPTD01_884.
17) Octanoyl-CoA => trans-Oct-2-enoyl-CoA. Octanoyl-CoA + FAD <=> trans-Oct-2-enoyl-CoA + FADH2 (R03777, EC 1.3.8.8, 1.3.99.-). Catalysed by long-chain-acyl-CoA dehydrogenase: HPTD01_3676; acyl-CoA dehydrogenase: HPTD01_2851.
18) trans-Oct-2-enoyl-CoA <=> (S)-3-Hydroxyoctanoyl-CoA. (S)-3-Hydroxyoctanoyl-CoA <=> trans-Oct-2-enoyl-CoA + H2O (R04746, EC 4.2.1.17). Catalysed by enoyl-CoA hydratase: HPTD01_1437; 3-hydroxyacyl-CoA dehydrogenase / enoyl-CoA hydratase / 3-hydroxybutyryl-CoA epimerase / enoyl-CoA isomerase: HPTD01_3666.
19) (S)-3-Hydroxyoctanoyl-CoA <=> 3-Oxooctanoyl-CoA. (S)-3-Hydroxyoctanoyl-CoA + NAD+ <=> 3-Oxooctanoyl-CoA + NADH + H+ (R04745, EC 1.1.1.35). Catalysed by 3-hydroxyacyl-CoA dehydrogenase / enoyl-CoA hydratase / 3-hydroxybutyryl-CoA epimerase / enoyl-CoA isomerase: HPTD01_3666.
20) 3-Oxooctanoyl-CoA <=> Hexanoyl-CoA + Acetyl-CoA. Hexanoyl-CoA + Acetyl-CoA <=> CoA + 3-Oxooctanoyl-CoA (R04747, EC 2.3.1.16). Catalysed by acetyl-CoA acyltransferase: HPTD01_3665, HPTD01_884.
21) Hexanoyl-CoA => trans-Hex-2-enoyl-CoA. Hexanoyl-CoA + FAD <=> trans-Hex-2-enoyl-CoA + FADH2 (R04751, EC 1.3.8.8, 1.3.99.-). Catalysed by long-chain-acyl-CoA dehydrogenase: HPTD01_3676; acyl-CoA dehydrogenase: HPTD01_2851.
22) trans-Hex-2-enoyl-CoA <=> (S)-Hydroxyhexanoyl-CoA. (S)-Hydroxyhexanoyl-CoA <=> trans-Hex-2-enoyl-CoA + H2O (R04749, EC 4.2.1.17). Catalysed by enoyl-CoA hydratase: HPTD01_1437; 3-hydroxyacyl-CoA dehydrogenase / enoyl-CoA hydratase / 3-hydroxybutyryl-CoA epimerase / enoyl-CoA isomerase: HPTD01_3666.
23) (S)-Hydroxyhexanoyl-CoA <=> 3-Oxohexanoyl-CoA. (S)-Hydroxyhexanoyl-CoA + NAD+ <=> 3-Oxohexanoyl-CoA + NADH + H+ (R04748, EC 1.1.1.35). Catalysed by 3-hydroxyacyl-CoA dehydrogenase / enoyl-CoA hydratase / 3-hydroxybutyryl-CoA epimerase / enoyl-CoA isomerase: HPTD01_3666.
24) 3-Oxohexanoyl-CoA <=> Butanoyl-CoA + Acetyl-CoA. Acetyl-CoA + Butanoyl-CoA <=> CoA + 3-Oxohexanoyl-CoA (R01177, EC 2.3.1.16, 2.3.1.9). Catalysed by acetyl-CoA C-acetyltransferase: HPTD01_3675, HPTD01_3693, HPTD01_792; acetyl-CoA acyltransferase: HPTD01_3665, HPTD01_884.
25) Butanoyl-CoA <=> Crotonoyl-CoA. Butanoyl-CoA + FAD <=> FADH2 + Crotonoyl-CoA (R01175, EC 1.3.99.-). Catalysed by acyl-CoA dehydrogenase: HPTD01_2851.
26) Crotonoyl-CoA <=> (S)-3-Hydroxybutanoyl-CoA. (S)-3-Hydroxybutanoyl-CoA <=> Crotonoyl-CoA + H2O (R03026, EC 4.2.1.17). Catalysed by enoyl-CoA hydratase: HPTD01_1437; 3-hydroxyacyl-CoA dehydrogenase / enoyl-CoA hydratase / 3-hydroxybutyryl-CoA epimerase / enoyl-CoA isomerase: HPTD01_3666.
27) (S)-3-Hydroxybutanoyl-CoA <=> Acetoacetyl-CoA. (S)-3-Hydroxybutanoyl-CoA + NAD+ <=> Acetoacetyl-CoA + NADH + H+ (R01975, EC 1.1.1.35). Catalysed by 3-hydroxyacyl-CoA dehydrogenase / enoyl-CoA hydratase / 3-hydroxybutyryl-CoA epimerase / enoyl-CoA isomerase: HPTD01_3666.
28) Acetoacetyl-CoA <=> Acetyl-CoA. 2 Acetyl-CoA <=> CoA + Acetoacetyl-CoA (R00238, EC 2.3.1.16, 2.3.1.9). Catalysed by acetyl-CoA C-acetyltransferase: HPTD01_3675, HPTD01_3693, HPTD01_792; acetyl-CoA acyltransferase: HPTD01_3665, HPTD01_884.

## Reaction sequence 3 (genes listed for only part of it)
1) Acetyl-CoA => Malonyl-CoA. ATP + Acetyl-CoA + HCO3- <=> ADP + Orthophosphate + Malonyl-CoA (R00742, EC 6.4.1.2). Catalysed by acetyl-CoA carboxylase, biotin carboxylase subunit: HPTD01_2933; acetyl-CoA carboxylase carboxyl transferase subunit alpha: HPTD01_619; acetyl-CoA carboxylase carboxyl transferase subunit beta: HPTD01_3352; acetyl-CoA carboxylase biotin carboxyl carrier protein: HPTD01_2934.
2) Malonyl-CoA => Malonyl-[acyl-carrier protein]. Malonyl-CoA + Acyl-carrier protein <=> CoA + Malonyl-[acyl-carrier protein] (R01626, EC 2.3.1.39). Catalysed by [acyl-carrier-protein] S-malonyltransferase: HPTD01_2700.
3) From the substrate of step 1: Acetyl-CoA => Acetyl-[acyl-carrier protein]. Reaction R01624. No gene is listed for this step.
4) Acetyl-[acyl-carrier protein] + Malonyl-[acyl-carrier protein] => Acetoacetyl-[acp]. Reaction R04355 (HPTD01_1012, HPTD01_2703), as in step 1 of reaction sequence 1.
- Alternative to steps 3-4: Acetyl-CoA + Malonyl-[acyl-carrier protein] => Acetoacetyl-[acp]. Acetyl-CoA + Malonyl-[acyl-carrier protein] <=> Acetoacetyl-[acp] + CoA + CO2 (R10707, EC 2.3.1.180). Catalysed by acetoacetyl-[acyl-carrier protein] synthase: HPTD01_1829.

## Further reactions
- Hexadecanoic acid => Palmitoyl-CoA. ATP + Hexadecanoic acid + CoA <=> AMP + Palmitoyl-CoA + Diphosphate (R01280, EC 6.2.1.3). Catalysed by long-chain-fatty-acid---CoA ligase: HPTD01_3715.
- Hexadecanoyl-[acp] => 3-Oxostearoyl-[acp]. Hexadecanoyl-[acp] + Malonyl-[acyl-carrier protein] <=> 3-Oxostearoyl-[acp] + Acyl-carrier protein + CO2 (R07762, EC 2.3.1.179, 2.3.1.41). Catalysed by 3-oxoacyl-[acyl-carrier-protein] synthase I: HPTD01_1012; 3-oxoacyl-[acyl-carrier-protein] synthase II: HPTD01_2703.
- 3-Oxostearoyl-[acp] => (3R)-3-Hydroxyoctadecanoyl-[acyl-carrier protein]. 3-Oxostearoyl-[acp] + NADPH + H+ <=> (3R)-3-Hydroxyoctadecanoyl-[acyl-carrier protein] + NADP+ (R07763, EC 1.1.1.100). Catalysed by 3-oxoacyl-[acyl-carrier protein] reductase: HPTD01_2701, HPTD01_2921.
- (3R)-3-Hydroxyoctadecanoyl-[acyl-carrier protein] => (2E)-Octadecenoyl-[acp]. (3R)-3-Hydroxyoctadecanoyl-[acyl-carrier protein] <=> (2E)-Octadecenoyl-[acp] + H2O (R07764, EC 2.3.1.-, 4.2.1.-). Catalysed by 3-hydroxyacyl-[acyl-carrier-protein] dehydratase: HPTD01_624.
- (2E)-Octadecenoyl-[acp] => Octadecanoyl-[acyl-carrier protein]. (2E)-Octadecenoyl-[acp] + NADH + H+ <=> Octadecanoyl-[acyl-carrier protein] + NAD+ (R07765, EC 1.3.1.9). Catalysed by enoyl-[acyl-carrier protein] reductase I: HPTD01_2909.

Name of this pathway: Fatty acid metabolism - Halomonas sp. TD01
KEGG pathway hbp01212
Class: Pathway map

## Modules complete in this genome
- beta-Oxidation, acyl-CoA synthesis (M00086)
- Fatty acid biosynthesis, initiation (M00082)
- Fatty acid biosynthesis, elongation (M00083)
- beta-Oxidation (M00087)
